One subsystem of ecModel_batch (SysBioChalmers/EnzymeConstrained_humanModels), a genome-scale metabolic model of Homo sapiens: 43 reactions and 12 genes.

reaction | equation | compartment | EC | gene rule | PMID
(No1) | H+ [cytosol] + NADPH [cytosol] + O2 [cytosol] + pregnenolone [cytosol] + 0.0003268 prot_P05093 [extracellular] → 17alpha-hydroxypregnenolone [cytosol] + H2O [cytosol] + NADP+ [cytosol] | several | - | CYP17A1 | -
(No1) | 17alpha-hydroxypregnenolone [cytosol] + PAPS [cytosol] + 0.021368 prot_O00204 [extracellular] → 17alpha-hydroxypregnenolone sulfate [cytosol] + H+ [cytosol] + PAP [cytosol] | several | - | SULT2B1 | -
(No1) | PAPS [cytosol] + pregnenolone [cytosol] + 0.021368 prot_O00204 [extracellular] → H+ [cytosol] + PAP [cytosol] + pregnenolone sulfate [cytosol] | several | - | SULT2B1 | -
(arm) | 4-androstene-3,17-dione + H+ + NADPH → pmet_HMR_1973 | cytosol | - | HSD17B2 or HSD17B7 or HSD17B12 or AKR1C3 or HSD17B11 or HSD17B8 | -
(No1) | 4.7893e-05 prot_P37059 [extracellular] + pmet_HMR_1973 [cytosol] → NADP+ [cytosol] + testosterone [cytosol] | several | - | HSD17B2 | -
(arm) | H+ + NADPH + testosterone → pmet_HMR_1976 | cytosol | - | SRD5A3 or SRD5A1 | -
(No1) | 5.6632e-07 prot_Q9H8P0 [extracellular] + pmet_HMR_1976 [cytosol] → 5-alpha-dihydrotestosterone [cytosol] + NADP+ [cytosol] | several | - | SRD5A3 | -
(No1) | 5-alpha-dihydrotestosterone [cytosol] + H+ [cytosol] + NADPH [cytosol] + 0.0036075 prot_P17516 [extracellular] → 5alpha-androstane-3alpha,17beta-diol [cytosol] + NADP+ [cytosol] | several | - | AKR1C4 | -
(reversible) (No1) | 5alpha-androstane-3alpha,17beta-diol [cytosol] + NADP+ [cytosol] + 1.1067e-06 prot_P17516 [extracellular] → 5-alpha-dihydrotestosterone [cytosol] + H+ [cytosol] + NADPH [cytosol] | several | - | AKR1C4 | -
(No2) | 5.6632e-07 prot_P18405 [extracellular] + pmet_HMR_1976 [cytosol] → 5-alpha-dihydrotestosterone [cytosol] + NADP+ [cytosol] | several | - | SRD5A1 | -
(No2) | 0.00038052 prot_P56937 [extracellular] + pmet_HMR_1973 [cytosol] → NADP+ [cytosol] + testosterone [cytosol] | several | - | HSD17B7 | -
(No3) | 4.7893e-05 prot_Q53GQ0 [extracellular] + pmet_HMR_1973 [cytosol] → NADP+ [cytosol] + testosterone [cytosol] | several | - | HSD17B12 | -
(No4) | 0.0036075 prot_P42330 [extracellular] + pmet_HMR_1973 [cytosol] → NADP+ [cytosol] + testosterone [cytosol] | several | - | AKR1C3 | -
(No5) | 4.7893e-05 prot_Q8NBQ5 [extracellular] + pmet_HMR_1973 [cytosol] → NADP+ [cytosol] + testosterone [cytosol] | several | - | HSD17B11 | -
(No6) | 4.7893e-05 prot_Q92506 [extracellular] + pmet_HMR_1973 [cytosol] → NADP+ [cytosol] + testosterone [cytosol] | several | - | HSD17B8 | -
(arm) | 5alpha-androstane-3,17-dione + H+ + NADH → pmet_HMR_2016 | cytosol | - | AKR1C1 or AKR1C3 | -
(No1) | 0.00047483 prot_Q04828 [extracellular] + pmet_HMR_2016 [cytosol] → androsterone [cytosol] + NAD+ [cytosol] | several | - | AKR1C1 | -
(No2) | 5.4466e-07 prot_P42330 [extracellular] + pmet_HMR_2016 [cytosol] → androsterone [cytosol] + NAD+ [cytosol] | several | - | AKR1C3 | -
(arm) | 5alpha-androstane-3,17-dione + H+ + NADPH → pmet_HMR_2018 | cytosol | - | AKR1C1 or AKR1C3 | -
(No1) | 0.00019425 prot_Q04828 [extracellular] + pmet_HMR_2018 [cytosol] → androsterone [cytosol] + NADP+ [cytosol] | several | - | AKR1C1 | -
(No2) | 1.5518e-06 prot_P42330 [extracellular] + pmet_HMR_2018 [cytosol] → androsterone [cytosol] + NADP+ [cytosol] | several | - | AKR1C3 | -
(arm) | 4-androstene-3,17-dione + H+ + NADPH → pmet_HMR_1974 | endoplasmic reticulum | - | HSD17B2 or HSD17B7 or HSD17B12 or AKR1C3 or HSD17B11 or HSD17B8 | -
(No1) | 4.7893e-05 prot_P37059 [extracellular] + pmet_HMR_1974 [endoplasmic reticulum] → NADP+ [endoplasmic reticulum] + testosterone [endoplasmic reticulum] | several | - | HSD17B2 | -
(arm) | H+ + NADPH + testosterone → pmet_HMR_1977 | endoplasmic reticulum | - | SRD5A3 or SRD5A1 | -
(No1) | 5.6632e-07 prot_Q9H8P0 [extracellular] + pmet_HMR_1977 [endoplasmic reticulum] → 5-alpha-dihydrotestosterone [endoplasmic reticulum] + NADP+ [endoplasmic reticulum] | several | - | SRD5A3 | -
(No2) | 5.6632e-07 prot_P18405 [extracellular] + pmet_HMR_1977 [endoplasmic reticulum] → 5-alpha-dihydrotestosterone [endoplasmic reticulum] + NADP+ [endoplasmic reticulum] | several | - | SRD5A1 | -
(No2) | 0.00038052 prot_P56937 [extracellular] + pmet_HMR_1974 [endoplasmic reticulum] → NADP+ [endoplasmic reticulum] + testosterone [endoplasmic reticulum] | several | - | HSD17B7 | -
(No3) | 4.7893e-05 prot_Q53GQ0 [extracellular] + pmet_HMR_1974 [endoplasmic reticulum] → NADP+ [endoplasmic reticulum] + testosterone [endoplasmic reticulum] | several | - | HSD17B12 | -
(No4) | 0.0036075 prot_P42330 [extracellular] + pmet_HMR_1974 [endoplasmic reticulum] → NADP+ [endoplasmic reticulum] + testosterone [endoplasmic reticulum] | several | - | AKR1C3 | -
(No5) | 4.7893e-05 prot_Q8NBQ5 [extracellular] + pmet_HMR_1974 [endoplasmic reticulum] → NADP+ [endoplasmic reticulum] + testosterone [endoplasmic reticulum] | several | - | HSD17B11 | -
(No6) | 4.7893e-05 prot_Q92506 [extracellular] + pmet_HMR_1974 [endoplasmic reticulum] → NADP+ [endoplasmic reticulum] + testosterone [endoplasmic reticulum] | several | - | HSD17B8 | -
(arm) | 4-androstene-3,17-dione + H+ + NADPH → pmet_HMR_2015 | endoplasmic reticulum | - | SRD5A3 or SRD5A1 | -
(No1) | 5.6632e-07 prot_Q9H8P0 [extracellular] + pmet_HMR_2015 [endoplasmic reticulum] → 5alpha-androstane-3,17-dione [endoplasmic reticulum] + NADP+ [endoplasmic reticulum] | several | - | SRD5A3 | -
(arm) | 5alpha-androstane-3,17-dione + H+ + NADH → pmet_HMR_2017 | endoplasmic reticulum | - | AKR1C1 or AKR1C3 | -
(No1) | 0.00047483 prot_Q04828 [extracellular] + pmet_HMR_2017 [endoplasmic reticulum] → androsterone [endoplasmic reticulum] + NAD+ [endoplasmic reticulum] | several | - | AKR1C1 | -
(No2) | 5.4466e-07 prot_P42330 [extracellular] + pmet_HMR_2017 [endoplasmic reticulum] → androsterone [endoplasmic reticulum] + NAD+ [endoplasmic reticulum] | several | - | AKR1C3 | -
(arm) | 5alpha-androstane-3,17-dione + H+ + NADPH → pmet_HMR_2019 | endoplasmic reticulum | - | AKR1C1 or AKR1C3 | -
(No1) | 0.00019425 prot_Q04828 [extracellular] + pmet_HMR_2019 [endoplasmic reticulum] → androsterone [endoplasmic reticulum] + NADP+ [endoplasmic reticulum] | several | - | AKR1C1 | -
(No2) | 1.5518e-06 prot_P42330 [extracellular] + pmet_HMR_2019 [endoplasmic reticulum] → androsterone [endoplasmic reticulum] + NADP+ [endoplasmic reticulum] | several | - | AKR1C3 | -
(reversible) (arm) | 5alpha-androstane-3,17-dione + NADP+ → pmet_HMR_2015_REV | endoplasmic reticulum | - | SRD5A3 or SRD5A1 | -
(reversible) (No1) | 5.6632e-07 prot_Q9H8P0 [extracellular] + pmet_HMR_2015_REV [endoplasmic reticulum] → 4-androstene-3,17-dione [endoplasmic reticulum] + H+ [endoplasmic reticulum] + NADPH [endoplasmic reticulum] | several | - | SRD5A3 | -
(reversible) (No2) | 5.6632e-07 prot_P18405 [extracellular] + pmet_HMR_2015_REV [endoplasmic reticulum] → 4-androstene-3,17-dione [endoplasmic reticulum] + H+ [endoplasmic reticulum] + NADPH [endoplasmic reticulum] | several | - | SRD5A1 | -
(No2) | 5.6632e-07 prot_P18405 [extracellular] + pmet_HMR_2015 [endoplasmic reticulum] → 5alpha-androstane-3,17-dione [endoplasmic reticulum] + NADP+ [endoplasmic reticulum] | several | - | SRD5A1 | -

Subsystem: Androgen metabolism